Model Exported from COBRA Toolbox (hongzhonglu/yeast_GEM_multi_omics_analysis): Folate biosynthesis
Organism: Saccharomyces cerevisiae S288C
9 reactions and 7 genes.

1. 4-amino-4-deoxychorismate synthase
   chorismate + L-glutamine => 4-amino-4-deoxychorismate + L-glutamate  (cytoplasm)
   Genes: ABZ1 [YNR033W]

2. 4-aminobenzoate synthase
   4-amino-4-deoxychorismate => 4-aminobenzoate + H+ + pyruvate  (cytoplasm)
   Genes: ABZ2 [YMR289W]

3. dihydrofolate synthase
   7,8-dihydropteroate + ATP + L-glutamate => ADP + dihydrofolic acid + H+ + phosphate  (cytoplasm)
   Genes: FOL3 [YMR113W]
   Note: MetaNetX ID curated (PR #220)

4. dihydrofolate reductase
   dihydrofolic acid + H+ + NADPH => NADP(+) + THF  (cytoplasm)
   Genes: DFR1 [YOR236W]

5. dihydroneopterin aldolase
   7,8-dihydroneopterin => 2-amino-6-(hydroxymethyl)-7,8-dihydropteridin-4-ol + glycolaldehyde  (cytoplasm)
   Genes: FOL1 [YNL256W]

6. dihydropteroate synthase
   2-amino-6-(hydroxymethyl)-7,8-dihydropteridin-4-ol + 4-aminobenzoate => 7,8-dihydropteroate + H2O  (cytoplasm)
   Genes: FOL1 [YNL256W]
   Note: MetaNetX ID curated (PR #220)

7. GTP cyclohydrolase I
   GTP + H2O => 7,8-dihydroneopterin 3'-triphosphate + formate + H+  (cytoplasm)
   Genes: FOL2 [YGR267C]

8. dihydroneopterin triphosphate pyrophosphatase
   7,8-dihydroneopterin 3'-triphosphate + H2O => 7,8-dihydroneopterin 3'-phosphate + diphosphate + H+  (cytoplasm)

9. dihydroneopterin monophosphate dephosphorylase
   7,8-dihydroneopterin 3'-phosphate + H2O => 7,8-dihydroneopterin + phosphate  (cytoplasm)
   Genes: GET3 [YDL100C]
   Note: MetaNetX ID curated (PR #220)

Genes: ABZ1, ABZ2, DFR1, FOL3, FOL1, GET3, FOL2